Phosphonate and phosphinate metabolism - Burkholderia vietnamiensis LMG 10929
KEGG pathway bve00440
Organism: Burkholderia vietnamiensis LMG 10929 (Prokaryotes > Bacteria > Betaproteobacteria > Burkholderia)
Projected from a reference pathway through KEGG orthologs, so not all of it need apply to this organism.
Class: Metabolism > Metabolism of other amino acids

Reactions:
  Phosphoenolpyruvate <=> 3-Phosphonopyruvate (R00661, EC 5.4.2.9). Catalysed by phosphoenolpyruvate phosphomutase: aepX (AK36_4232).
  3-Phosphonopyruvate => Phosphonoacetaldehyde. 3-Phosphonopyruvate <=> Phosphonoacetaldehyde + CO2 (R04053, EC 4.1.1.82). Catalysed by phosphonopyruvate decarboxylase: aepY (AK36_4233).
  Phosphonoacetaldehyde => Phosphonoacetate. Phosphonoacetaldehyde + NAD+ + H2O <=> Phosphonoacetate + NADH + H+ (R04251, EC 1.2.1.-). Catalysed by phosphonoacetaldehyde dehydrogenase: phnY (AK36_3216).
  Phosphonoacetate => Acetate. Phosphonoacetate + H2O <=> Acetate + Orthophosphate (R00318, EC 3.11.1.2). Catalysed by phosphonoacetate hydrolase: phnA (AK36_3215).
  2-Aminoethylphosphonate => Phosphonoacetaldehyde. 2-Aminoethylphosphonate + Pyruvate <=> Phosphonoacetaldehyde + L-Alanine (R04152, EC 2.6.1.37). Catalysed by 2-aminoethylphosphonate-pyruvate transaminase: phnW (AK36_3210), AK36_4234.
